Cardiolipin Biosynthesis CL(12:0/14:0/18:1(11Z)/18:1(11Z)) (SMP0005472, PW006270)

Organism: Saccharomyces cerevisiae
Category: Metabolite Pathway / Metabolic

Reactions and transport:
1. Hydrogen Ion + Glycerone phosphate + NADPH => NADP + Glycerol 3-phosphate
2. (2E)-Hexadecenoyl-CoA + Glycerol 3-phosphate => Coenzyme A + 1-palmitoylglycerol 3-phosphate; catalyst: Glycerol-3-phosphate O-acyltransferase (GPT2, SCT1)
3. Palmityl-CoA + 1-palmitoylglycerol 3-phosphate => Coenzyme A + PA(12:0/14:0); catalyst: oleoyl-CoA: lysophosphatidate acyltransferase (LOA1, ALE1, TGL4, SLC1, TGL5)
4. Transport: PA(12:0/14:0) [Mitochondrial Outer Membrane] => PA(12:0/14:0) [Inner Membrane]; transporter: Ups1/Mdm35p heterodimer (UPS1, MDM35)
5. Transport: PA(12:0/14:0) [Endoplasmic Reticulum] => PA(12:0/14:0) [Mitochondrial Outer Membrane]; transporter: ERMES COMPLEX (MMM1, MDM12, MDM10, MDM34)
6. Cytidine triphosphate + Hydrogen Ion + PA(12:0/14:0) => CDP-DG(12:0/14:0) + Pyrophosphate; catalyst: Phosphatidate cytidylyltransferase (CDS1, TAM41); EC 2.7.7.41
7. CDP-DG(12:0/14:0) + Glycerol 3-phosphate => Cytidine monophosphate + PGP(16:0/16:0) + Hydrogen Ion; catalyst: CDP-diacylglycerol--glycerol-3-phosphate 3-phosphatidyltransferase (PGS1); EC 2.7.8.5
8. Water + PGP(16:0/16:0) => PG(16:0/16:0) + Phosphate; catalyst: Phosphatidylglycerophosphatase GEP4, mitochondrial (GEP4); EC 3.1.3.27
9. PG(16:0/16:0) + CDP-DG(18:1(11Z)/18:1(11Z)) => Cytidine monophosphate + CL(12:0/14:0/18:1(11Z)/18:1(11Z)) + Hydrogen Ion; catalyst: Cardiolipin synthase (CMP-forming) (CRD1); EC 2.7.8.41
10. CL(12:0/14:0/18:1(11Z)/18:1(11Z)) => CL(12:0/14:0/18:1(11Z)/18:1(11Z)) (the change is not specified)
11. CL(12:0/14:0/18:1(11Z)/18:1(11Z)) => 1-MLCL(0:0/16:0/16:0/16:0); catalyst: lipase Cldp1 (CENPK1137D_3078)
12. 1-MLCL(0:0/16:0/16:0/16:0) => 2-MLCL(16:0/16:0/16:0/0:0)
13. 2-MLCL(16:0/16:0/16:0/0:0) => 2-MLCL(16:0/16:0/16:0/0:0) (the change is not specified)
14. 2-MLCL(16:0/16:0/16:0/0:0) => CL(12:0/14:0/18:1(11Z)/18:1(11Z)); catalyst: transacylase Taz1p (CENPK1137D_1833)

Proteins:
Glycerol-3-phosphate O-acyltransferase 2 (GPT2, P36148); Glycerol-3-phosphate O-acyltransferase 1 (SCT1, P32784); acyl-CoA:lyso-phospholipid acyltransferase (ALE1, Q08548); Probable 1-acyl-sn-glycerol-3-phosphate acyltransferase (SLC1, P33333); Lipase 4 (TGL4, P36165); Lysophosphatidic acid:oleoyl-CoA acyltransferase 1 (LOA1, Q06508); Lipase 5 (TGL5, Q12043); CDP-diacylglycerol--glycerol-3-phosphate 3-phosphatidyltransferase (PGS1, P25578); Phosphatidate cytidylyltransferase, mitochondrial (TAM41, P53230); Phosphatidylglycerophosphatase GEP4, mitochondrial (GEP4, P38812); Protein UPS1, mitochondrial (UPS1, Q05776); Mitochondrial distribution and morphology protein 34 (MDM34, P53083); Phosphatidate cytidylyltransferase (CDS1, P38221); Mitochondrial distribution and morphology protein 35 (MDM35, O60200); Maintenance of mitochondrial morphology protein 1 (MMM1, P41800); Mitochondrial distribution and morphology protein 10 (MDM10, P18409); Mitochondrial distribution and morphology protein 12 (MDM12, Q92328); Cardiolipin synthase (CMP-forming) (CRD1, Q07560); lipase Cldp1 (CENPK1137D_3078, N1P9W4); transacylase Taz1p (CENPK1137D_1833, N1NWI7)

Metabolites:
(2E)-Hexadecenoyl-CoA; 1-MLCL(0:0/16:0/16:0/16:0); 1-palmitoylglycerol 3-phosphate; 2-MLCL(16:0/16:0/16:0/0:0); CDP-DG(12:0/14:0); CDP-DG(18:1(11Z)/18:1(11Z)); CL(12:0/14:0/18:1(11Z)/18:1(11Z)); Coenzyme A; Cytidine monophosphate; Cytidine triphosphate; Glycerol 3-phosphate; Glycerone phosphate; Hydrogen Ion; NADP; NADPH; PA(12:0/14:0); PG(16:0/16:0); PGP(16:0/16:0); Palmityl-CoA; Phosphate; Pyrophosphate; Water

Description:
The biosynthesis of cardiolipin (CL) begins in the endoplasmic reticulum. Glycerone phosphate interacts with an NADPH resulting in the release of NADP and glycerol 3-phosphate. Glycerol 3-phosphate reacts with glycerol-3-phosphate O-acyltransferase resulting in the release of 1-acyl-sn-glycerol 3-phosphate (lysophosphatidic acid or LysoPA). The resulting compound reacts with an acyl-CoA via lysophosphatidate acyltransferase, resulting in the release of a phosphatidic acid (PA or 1,2-diacyl-sn-glycerol 3-phosphate). Phosphatidic acid is transported to the mitochondrial outer membrane. Once in, it gets transported into the mitochondrial inner membrane. The phosphatidic acid reacts with cytidine triphosphate through a phosphatidate cytidyltransferase resulting in the release of a CDP-diacylglycerol (CDP-DG). The resulting compound reacts with a glycerol 3-phosphate through a CDP-diacylglycerol-glycerol-3-phosphate 3-phosphatidyltransferase resulting in the release of cytidine monophosphate and phosphatidylglycerophosphate (PGP). PGP reacts with phosphatidylglycerophosphatase GEP4 resulting in the release of phosphatidylglycerol (PG). PG reacts with a CDP-DG through a cardiolipin synthase resulting in the release of CL and cytidine monophosphate. Cardiolipin remodelling begins with the removal of an acyl chain to form 1-monolysocardiolipin (1-MLCL) via the lipase Cld1p. This is followed by the enzyme Taz1p transferring an acyl chain from a phospholipid (e.g. phosphatidylcholine) to reform cardiolipin.

References:
PMID 8196651, PMID 7961476, PMID 15210723, PMID 7476212, PMID 8789261, PMID 9169874, PMID 11544256, PMID 8196765, PMID 24374639, PMID 7608137, PMID 1332308, PMID 8972579, PMID 8203164